EMBL GEMs Sutterella wadsworthensis HGA0223: Transport
Organism: Sutterella wadsworthensis HGA0223
55 reactions and 67 genes.
The model file names no subsystems; reactions are grouped by the subsystem or pathway that their identifiers have in BiGG, VMH, KEGG or MetaCyc, so a group may be only a fragment of its pathway.

1. 2 Phosphoglycolate transport inout via proton symport
   H+ [extracellular space] + 2-Phosphoglycolate [extracellular space] <-> 2-Phosphoglycolate [cytosol] + H+ [cytosol]

2. L arabinitol transport via passive diffusion
   L Arabinitol [extracellular space] <-> L Arabinitol [cytosol]

3. Adenosine transport in via proton symport
   Adenosine [extracellular space] + H+ [extracellular space] -> Adenosine [cytosol] + H+ [cytosol]
   Genes: WP_016475014.1

4. L asparagine reversible transport via proton symport
   L-Asparagine [extracellular space] + H+ [extracellular space] <-> L-Asparagine [cytosol] + H+ [cytosol]
   Genes: WP_016474971.1

5. L-aspartate transport via ABC system, EC 3.6.3.21
   ATP [cytosol] + H2O [cytosol] + L-Aspartate [extracellular space] -> ADP [cytosol] + L-Aspartate [cytosol] + H+ [cytosol] + Phosphate [cytosol]
   Genes: WP_005429418.1 and I6J16_RS11200 and I6J16_RS11205 and WP_005429421.1

6. L aspartate reversible transport via proton symport
   L-Aspartate [extracellular space] + H+ [extracellular space] <-> L-Aspartate [cytosol] + H+ [cytosol]
   Genes: WP_016473942.1 or WP_016474971.1

7. Cadmium transport out via ABC system, EC 3.6.3.46
   ATP [cytosol] + Cadmium [cytosol] + H2O [cytosol] -> ADP [cytosol] + H+ [cytosol] + Phosphate [cytosol] + Cadmium [extracellular space]
   Genes: WP_016474382.1

8. Cadminum transport out via antiport
   Cadmium [cytosol] + H+ [extracellular space] + Potassium [extracellular space] -> H+ [cytosol] + Potassium [cytosol] + Cadmium [extracellular space]
   Genes: WP_016474865.1

9. Citrate transport in via Ni complex
   Citrate [extracellular space] + H+ [extracellular space] + Nickel [extracellular space] -> Citrate [cytosol] + H+ [cytosol] + Nickel [cytosol]

10. Cytosine transport in via proton symport
   Cytosine [extracellular space] + H+ [extracellular space] -> Cytosine [cytosol] + H+ [cytosol]
   Genes: WP_016475014.1

11. Copper export via ATPase, EC 3.6.3.4
   ATP [cytosol] + Cu2+ [cytosol] + H2O [cytosol] -> ADP [cytosol] + H+ [cytosol] + Phosphate [cytosol] + Cu2+ [extracellular space]
   Genes: WP_016474117.1

12. Diacetyl transport out via proton antiport
   H+ [extracellular space] + Diacetyl [cytosol] -> H+ [cytosol] + Diacetyl [extracellular space]

13. D-alanine transport via proton symport
   D-Alanine [extracellular space] + H+ [extracellular space] <-> D-Alanine [cytosol] + H+ [cytosol]
   Genes: WP_016474745.1 or WP_016474854.1

14. Dipeptide transport via ABC system  cgly
   ATP [cytosol] + H2O [cytosol] + Cys-Gly [extracellular space] -> ADP [cytosol] + Cys-Gly [cytosol] + H+ [cytosol] + Phosphate [cytosol]
   Genes: I6J16_RS09240 and WP_016474254.1 and WP_016474487.1 and WP_051123253.1

15. Iron (II) transport via ABC system
   ATP [cytosol] + H2O [cytosol] + Fe2+ [extracellular space] -> ADP [cytosol] + Fe2+ [cytosol] + H+ [cytosol] + Phosphate [cytosol]
   Genes: WP_005429375.1 or WP_016474126.1 or WP_016474390.1

16. Iron (III) transport via ABC system, EC 3.6.3.30
   ATP [cytosol] + H2O [cytosol] + Fe3+ [extracellular space] -> ADP [cytosol] + Fe3+ [cytosol] + H+ [cytosol] + Phosphate [cytosol]
   Genes: WP_016474390.1 or (I6J16_RS07610 and WP_016473831.1 and WP_016473832.1) or (WP_016473831.1 and WP_016473832.1 and I6J16_RS03495)

17. D-fructose transport via PEP:Pyr PTS
   Phosphoenolpyruvate [cytosol] + D-Fructose [extracellular space] -> D-Fructose 1-phosphate [cytosol] + Pyruvate [cytosol]
   Genes: I6J16_RS11160

18. Fumarate reversible transport via symport
   Fumarate [extracellular space] + H+ [extracellular space] <-> Fumarate [cytosol] + H+ [cytosol]
   Genes: I6J16_RS06515

19. L-glutamine transport via ABC system, EC 3.6.3.21
   ATP [cytosol] + H2O [cytosol] + L-Glutamine [extracellular space] -> ADP [cytosol] + L-Glutamine [cytosol] + H+ [cytosol] + Phosphate [cytosol]
   Genes: (I6J16_RS01115 and I6J16_RS04655 and I6J16_RS04630) or (I6J16_RS04620 and I6J16_RS04630 and WP_038024944.1) or (WP_016474282.1 and WP_016474283.1 and I6J16_RS05075 and WP_016474285.1)

20. L-glutamate transport via ABC system, EC 3.6.3.21
   ATP [cytosol] + H2O [cytosol] + L-Glutamate [extracellular space] -> ADP [cytosol] + L-Glutamate [cytosol] + H+ [cytosol] + Phosphate [cytosol]
   Genes: (I6J16_RS02210 and WP_016474768.1) or (WP_005429418.1 and I6J16_RS11200 and I6J16_RS11205 and WP_005429421.1)

21. L glutamate transport via proton symport  reversible
   L-Glutamate [extracellular space] + H+ [extracellular space] <-> L-Glutamate [cytosol] + H+ [cytosol]
   Genes: WP_016473942.1

22. Na+/glutamate symport
   L-Glutamate [extracellular space] + Sodium [extracellular space] -> L-Glutamate [cytosol] + Sodium [cytosol]
   Genes: WP_016473942.1

23. Glycine betaine transport via proton symport, reversible
   Glycine betaine [extracellular space] + H+ [extracellular space] <-> Glycine betaine [cytosol] + H+ [cytosol]
   Genes: WP_016474621.1

24. Sn-Glycerol 3-phosphate transport via ABC system, EC 3.6.3.20
   ATP [cytosol] + H2O [cytosol] + Glycerol 3-phosphate [extracellular space] -> ADP [cytosol] + Glycerol 3-phosphate [cytosol] + H+ [cytosol] + Phosphate [cytosol]
   Genes: WP_016474039.1 and WP_016474902.1 and I6J16_RS01735

25. Hexadecanoate transport via proton symport
   H+ [periplasm] + Hexadecanoate (n-C16:0) [periplasm] -> H+ [cytosol] + Hexadecanoate (n-C16:0) [cytosol]
   Genes: WP_016475045.1

26. L histidine reversible transport via proton symport
   H+ [extracellular space] + L-Histidine [extracellular space] <-> H+ [cytosol] + L-Histidine [cytosol]
   Genes: WP_016473731.1

27. L isoleucine reversible transport via proton symport
   H+ [extracellular space] + L-Isoleucine [extracellular space] <-> H+ [cytosol] + L-Isoleucine [cytosol]
   Genes: WP_005432630.1 or WP_016474792.1

28. Inosine transport in via proton symport
   H+ [extracellular space] + Inosine [extracellular space] -> H+ [cytosol] + Inosine [cytosol]
   Genes: WP_016475014.1

29. L leucine reversible transport via proton symport
   H+ [extracellular space] + L-Leucine [extracellular space] <-> H+ [cytosol] + L-Leucine [cytosol]
   Genes: WP_005432630.1 or WP_016474792.1

30. L lysine transport out via proton antiport reversible
   L-Lysine [cytosol] + H+ [extracellular space] -> H+ [cytosol] + L-Lysine [extracellular space]
   Genes: I6J16_RS06430

31. Malate HNa lactate antiporter
   L-Lactate [cytosol] + Sodium [cytosol] + 2 H+ [extracellular space] + L-Malate [extracellular space] -> 2 H+ [cytosol] + L-Malate [cytosol] + L-Lactate [extracellular space] + Sodium [extracellular space]
   Genes: WP_016474082.1

32. L malate reversible transport via proton symport
   H+ [extracellular space] + L-Malate [extracellular space] <-> H+ [cytosol] + L-Malate [cytosol]
   Genes: I6J16_RS06515 or WP_016474971.1

33. Namalate symporter
   L-Malate [extracellular space] + Sodium [extracellular space] -> L-Malate [cytosol] + Sodium [cytosol]
   Genes: I6J16_RS04150

34. Na+/malate symporter
   L-Malate [extracellular space] + Sodium [extracellular space] -> L-Malate [periplasm] + Sodium [periplasm]
   Genes: WP_016473870.1

35. MAN1P transport inout via proton symport
   H+ [extracellular space] + D-Mannose 1-phosphate [extracellular space] <-> H+ [cytosol] + D-Mannose 1-phosphate [cytosol]

36. L-methionine transport via ABC system
   ATP [cytosol] + H2O [cytosol] + L-Methionine [extracellular space] -> ADP [cytosol] + H+ [cytosol] + L-Methionine [cytosol] + Phosphate [cytosol]
   Genes: I6J16_RS11615 and WP_005430243.1 and I6J16_RS05505

37. Magnesium transport in/out via permease (no H+)
   Magnesium [extracellular space] -> Magnesium [cytosol]
   Genes: mgtE

38. Molybdate transport via ABC system, EC 3.6.3.29
   ATP [cytosol] + H2O [cytosol] + Molybdate [extracellular space] -> ADP [cytosol] + H+ [cytosol] + Molybdate [cytosol] + Phosphate [cytosol]
   Genes: I6J16_RS06075 and WP_005430785.1 and I6J16_RS04905 and WP_016475117.1

39. Nitrate transport in via proton symport
   Nitrate [cytosol] + H+ [extracellular space] -> H+ [cytosol] + Nitrate [extracellular space]

40. O-antigen unit (O5) translocase
   H+ [periplasm] + Undecaprenyl diphosphate galactose-rhamnose-mannose-abequose-acetyl [cytosol] -> H+ [cytosol] + Undecaprenyl diphosphate galactose-rhamnose-mannose-abequose-acetyl [periplasm]

41. O-antigen unit (O5) translocase
   Undecaprenyl diphosphate galactose-rhamnose-mannose-abequose-acetyl [periplasm] -> Undecaprenyl diphosphate galactose-rhamnose-mannose-abequose-acetyl [extracellular space]

42. Octadecanoate transport via proton symport
   H+ [periplasm] + Octadecanoate (n-C18:0) [periplasm] -> H+ [cytosol] + Octadecanoate (n-C18:0) [cytosol]
   Genes: WP_016475371.1

43. Octadecenoate transport via proton symport
   H+ [periplasm] + Octadecenoate (n-C18:1) [periplasm] -> H+ [cytosol] + Octadecenoate (n-C18:1) [cytosol]
   Genes: WP_016475371.1

44. Sulfate transport in via proton symport
   H+ [extracellular space] + Sulfate [extracellular space] -> H+ [cytosol] + Sulfate [cytosol]
   Genes: WP_016475165.1

45. Sulfur diffusion
   Sulfur [extracellular space] <-> Sulfur [cytosol]
   Genes: none (spontaneous)

46. Succinate efflux via proton symport
   H+ [cytosol] + Succinate [cytosol] -> H+ [extracellular space] + Succinate [extracellular space]
   Genes: WP_016474347.1

47. Tartrate/succinate antiporter
   Succinate [cytosol] + L-tartrate [extracellular space] <-> L-tartrate [cytosol] + Succinate [extracellular space]

48. Sulfate transport via ABC system, EC 3.6.3.25
   ATP [cytosol] + H2O [cytosol] + Sulfate [extracellular space] -> ADP [cytosol] + H+ [cytosol] + Phosphate [cytosol] + Sulfate [cytosol]
   Genes: (I6J16_RS06075 and WP_005430785.1 and I6J16_RS04905 and WP_016475117.1) or (WP_016474239.1 and cysT and cysW and WP_016474242.1)

49. Thymine transport inout via proton symport
   H+ [extracellular space] + Thymine [extracellular space] <-> H+ [cytosol] + Thymine [cytosol]

50. Thiosulfate transport via ABC system, EC 3.6.3.25
   ATP [cytosol] + H2O [cytosol] + Thiosulfate [extracellular space] -> ADP [cytosol] + H+ [cytosol] + Phosphate [cytosol] + Thiosulfate [cytosol]
   Genes: (I6J16_RS06075 and WP_005430785.1 and I6J16_RS04905 and WP_016475117.1) or (WP_016474239.1 and cysT and cysW and WP_016474242.1)

51. Tetradecanoate transport via proton symport
   H+ [periplasm] + Tetradecanoate (n-C14:0) [periplasm] -> H+ [cytosol] + Tetradecanoate (n-C14:0) [cytosol]

52. Uracil transport in via proton symport
   H+ [extracellular space] + Uracil [extracellular space] -> H+ [cytosol] + Uracil [cytosol]
   Genes: I6J16_RS10790

53. L valine reversible transport via proton symport
   H+ [extracellular space] + L-Valine [extracellular space] <-> H+ [cytosol] + L-Valine [cytosol]
   Genes: WP_005432630.1 or WP_016474792.1

54. Zinc transport out via antiport
   Zinc [cytosol] + H+ [extracellular space] + Potassium [extracellular space] -> H+ [cytosol] + Potassium [cytosol] + Zinc [extracellular space]
   Genes: WP_016474865.1

55. Zinc transport via ABC system, EC 3.6.3.5
   ATP [cytosol] + H2O [cytosol] + Zinc [extracellular space] -> ADP [cytosol] + H+ [cytosol] + Phosphate [cytosol] + Zinc [cytosol]
   Genes: I6J16_RS06755 and WP_016473985.1 and WP_016473986.1